# Biosynthesis of amino acids - Azospira oryzae
KEGG pathway dsu01230
Organism: Azospira oryzae (Prokaryotes > Bacteria > Betaproteobacteria > Azospira)
The steps and any description are KEGG's general ones. This genome's genes are matched to them by orthology.
Class: Pathway map

This map presents a modular architecture of the biosynthesis pathways of twenty amino acids, which may be viewed as consisting of the core part and its extensions. The core part is the KEGG module for conversion of three-carbon compounds from glyceraldehyde-3P to pyruvate, together with the pathways around serine and glycine. This KEGG module is the most conserved one in the KEGG MODULE database and is found in almost all the completely sequenced genomes. The extensions are the pathways containing the reaction modules RM001, RM033, RM032, and RM002 for biosynthesis of branched-chain amino acids (left) and basic amino acids (bottom), and the pathways for biosynthesis of histidine and aromatic amino acids (top right). It is interesting to note that the so-called essential amino acids that cannot be synthesized in human and other organisms generally appear in these extensions. Furthermore, the bottom extension of basic amino acids appears to be most divergent containing multiple pathways for lysine biosynthesis and multiple gene sets for arginine biosynthesis.

Valine/isoleucine biosynthesis, pyruvate => valine / 2-oxobutanoate => isoleucine (module M00019, complete in this genome):
Step 1: Pyruvate => (S)-2-Acetolactate. (S)-2-Acetolactate + CO2 <=> 2 Pyruvate (R00226, EC 2.2.1.6). Catalysed by acetolactate synthase I/II/III large subunit: Dsui_1925, Dsui_3529; acetolactate synthase I/III small subunit: Dsui_1926, Dsui_3528.
Step 2: (S)-2-Acetolactate <=> 3-Hydroxy-3-methyl-2-oxobutanoic acid (R05071, EC 1.1.1.86). Catalysed by ketol-acid reductoisomerase: Dsui_3527.
Step 3: 3-Hydroxy-3-methyl-2-oxobutanoic acid => (R)-2,3-Dihydroxy-3-methylbutanoate. (R)-2,3-Dihydroxy-3-methylbutanoate + NADP+ <=> 3-Hydroxy-3-methyl-2-oxobutanoic acid + NADPH + H+ (R04440, EC 1.1.1.86). Catalysed by ketol-acid reductoisomerase: Dsui_3527.
  Alternative to steps 2-3: (S)-2-Acetolactate => (R)-2,3-Dihydroxy-3-methylbutanoate. (R)-2,3-Dihydroxy-3-methylbutanoate + NADP+ <=> (S)-2-Acetolactate + NADPH + H+ (R04439, EC 1.1.1.86). Catalysed by ketol-acid reductoisomerase: Dsui_3527.
Step 4: (R)-2,3-Dihydroxy-3-methylbutanoate => 3-Methyl-2-oxobutanoic acid. (R)-2,3-Dihydroxy-3-methylbutanoate <=> 3-Methyl-2-oxobutanoic acid + H2O (R04441, EC 4.2.1.9). Catalysed by dihydroxy-acid dehydratase: Dsui_1122.
Step 5: 3-Methyl-2-oxobutanoic acid <=> L-Valine. L-Valine + 2-Oxoglutarate <=> 3-Methyl-2-oxobutanoic acid + L-Glutamate (R01214, EC 2.6.1.42). Catalysed by branched-chain amino acid aminotransferase: Dsui_2030, Dsui_3339.
Step 6: New starting compound: 2-Oxobutanoate => (S)-2-Aceto-2-hydroxybutanoate. Pyruvate + 2-Oxobutanoate <=> (S)-2-Aceto-2-hydroxybutanoate + CO2 (R08648, EC 2.2.1.6). Catalysed by acetolactate synthase I/II/III large subunit: Dsui_1925, Dsui_3529; acetolactate synthase I/III small subunit: Dsui_1926, Dsui_3528.
Step 7: (S)-2-Aceto-2-hydroxybutanoate <=> (R)-3-Hydroxy-3-methyl-2-oxopentanoate (R05069, EC 1.1.1.86). Catalysed by ketol-acid reductoisomerase: Dsui_3527.
Step 8: (R)-3-Hydroxy-3-methyl-2-oxopentanoate => (R)-2,3-Dihydroxy-3-methylpentanoate. (R)-2,3-Dihydroxy-3-methylpentanoate + NADP+ <=> (R)-3-Hydroxy-3-methyl-2-oxopentanoate + NADPH + H+ (R05068, EC 1.1.1.86). Catalysed by ketol-acid reductoisomerase: Dsui_3527.
Step 9: (R)-2,3-Dihydroxy-3-methylpentanoate => (S)-3-Methyl-2-oxopentanoic acid. (R)-2,3-Dihydroxy-3-methylpentanoate <=> (S)-3-Methyl-2-oxopentanoic acid + H2O (R05070, EC 4.2.1.9). Catalysed by dihydroxy-acid dehydratase: Dsui_1122.
Step 10: (S)-3-Methyl-2-oxopentanoic acid <=> L-Isoleucine. L-Isoleucine + 2-Oxoglutarate <=> (S)-3-Methyl-2-oxopentanoic acid + L-Glutamate (R02199, EC 2.6.1.42). Catalysed by branched-chain amino acid aminotransferase: Dsui_2030, Dsui_3339.

Lysine biosynthesis, succinyl-DAP pathway, aspartate => lysine (module M00016, complete in this genome):
Step 1: L-Aspartate => 4-Phospho-L-aspartate. ATP + L-Aspartate <=> ADP + 4-Phospho-L-aspartate (R00480, EC 2.7.2.4). Catalysed by aspartate kinase: Dsui_2134.
Step 2: 4-Phospho-L-aspartate => L-Aspartate 4-semialdehyde. L-Aspartate 4-semialdehyde + Orthophosphate + NADP+ <=> 4-Phospho-L-aspartate + NADPH + H+ (R02291, EC 1.2.1.11). Catalysed by aspartate-semialdehyde dehydrogenase: Dsui_3197.
Step 3: L-Aspartate 4-semialdehyde => (2S,4S)-4-Hydroxy-2,3,4,5-tetrahydrodipicolinate. L-Aspartate 4-semialdehyde + Pyruvate <=> (2S,4S)-4-Hydroxy-2,3,4,5-tetrahydrodipicolinate + H2O (R10147, EC 4.3.3.7). Catalysed by 4-hydroxy-tetrahydrodipicolinate synthase: Dsui_1977.
Step 4: (2S,4S)-4-Hydroxy-2,3,4,5-tetrahydrodipicolinate => 2,3,4,5-Tetrahydrodipicolinate. 2,3,4,5-Tetrahydrodipicolinate + NAD+ + H2O <=> (2S,4S)-4-Hydroxy-2,3,4,5-tetrahydrodipicolinate + NADH + H+ (R04198, EC 1.17.1.8). Catalysed by 4-hydroxy-tetrahydrodipicolinate reductase: Dsui_3066, Dsui_3274. Alternatively: 2,3,4,5-Tetrahydrodipicolinate + NADP+ + H2O <=> (2S,4S)-4-Hydroxy-2,3,4,5-tetrahydrodipicolinate + NADPH + H+ (R04199, EC 1.17.1.8). Catalysed by 4-hydroxy-tetrahydrodipicolinate reductase: Dsui_3066, Dsui_3274.
Step 5: 2,3,4,5-Tetrahydrodipicolinate => N-Succinyl-2-L-amino-6-oxoheptanedioate. Succinyl-CoA + 2,3,4,5-Tetrahydrodipicolinate + H2O <=> CoA + N-Succinyl-2-L-amino-6-oxoheptanedioate (R04365, EC 2.3.1.117). Catalysed by 2,3,4,5-tetrahydropyridine-2,6-dicarboxylate N-succinyltransferase: Dsui_2709.
Step 6: N-Succinyl-2-L-amino-6-oxoheptanedioate => N-Succinyl-LL-2,6-diaminoheptanedioate. N-Succinyl-LL-2,6-diaminoheptanedioate + 2-Oxoglutarate <=> N-Succinyl-2-L-amino-6-oxoheptanedioate + L-Glutamate (R04475, EC 2.6.1.17). Catalysed by acetylornithine/N-succinyldiaminopimelate aminotransferase: Dsui_0023, Dsui_3250; N-succinyldiaminopimelate aminotransferase: Dsui_2708.
Step 7: N-Succinyl-LL-2,6-diaminoheptanedioate => LL-2,6-Diaminoheptanedioate. N-Succinyl-LL-2,6-diaminoheptanedioate + H2O <=> Succinate + LL-2,6-Diaminoheptanedioate (R02734, EC 3.5.1.18). Catalysed by succinyl-diaminopimelate desuccinylase: Dsui_2711.
Step 8: LL-2,6-Diaminoheptanedioate <=> meso-2,6-Diaminoheptanedioate (R02735, EC 5.1.1.7). Catalysed by diaminopimelate epimerase: Dsui_0649.
Step 9: meso-2,6-Diaminoheptanedioate => L-Lysine. meso-2,6-Diaminoheptanedioate <=> L-Lysine + CO2 (R00451, EC 4.1.1.20). Catalysed by diaminopimelate decarboxylase: Dsui_1182.

Methionine biosynthesis, aspartate => homoserine => methionine (module M00017, complete in this genome):
Step 1: L-Aspartate => 4-Phospho-L-aspartate. Reaction R00480 (Dsui_2134), as in step 1 of module M00016.
Step 2: 4-Phospho-L-aspartate => L-Aspartate 4-semialdehyde. Reaction R02291 (Dsui_3197), as in step 2 of module M00016.
Step 3: L-Aspartate 4-semialdehyde => L-Homoserine. L-Homoserine + NAD+ <=> L-Aspartate 4-semialdehyde + NADH + H+ (R01773, EC 1.1.1.3). Catalysed by homoserine dehydrogenase: Dsui_2907. Alternatively: L-Homoserine + NADP+ <=> L-Aspartate 4-semialdehyde + NADPH + H+ (R01775, EC 1.1.1.3). Catalysed by homoserine dehydrogenase: Dsui_2907.
Step 4: L-Homoserine => O-Succinyl-L-homoserine. Succinyl-CoA + L-Homoserine <=> CoA + O-Succinyl-L-homoserine (R01777, EC 2.3.1.46). Catalysed by homoserine O-acetyltransferase/O-succinyltransferase: Dsui_0741.
Step 5: O-Succinyl-L-homoserine => L-Cystathionine. O-Succinyl-L-homoserine + L-Cysteine <=> L-Cystathionine + Succinate (R03260, EC 2.5.1.48). Catalysed by cystathionine gamma-synthase: Dsui_0429.
Step 6: From the product of step 3: L-Homoserine => O-Phospho-L-homoserine. ATP + L-Homoserine <=> ADP + O-Phospho-L-homoserine (R01771, EC 2.7.1.39). Catalysed by phosphoserine / homoserine phosphotransferase: Dsui_0761; homoserine kinase type II: Dsui_0456.
Step 7: O-Phospho-L-homoserine => L-Cystathionine. Reaction R13363. No gene is listed for this step.
Step 8: L-Cystathionine => L-Homocysteine. L-Cystathionine + H2O <=> L-Homocysteine + Ammonia + Pyruvate (R01286, EC 4.4.1.13). Catalysed by cysteine-S-conjugate beta-lyase: Dsui_3257.
Step 9: L-Homocysteine => L-Methionine. 5-Methyltetrahydrofolate + L-Homocysteine <=> Tetrahydrofolate + L-Methionine (R00946, EC 2.1.1.13). Catalysed by 5-methyltetrahydrofolate--homocysteine methyltransferase: Dsui_0779.

Shikimate pathway, phosphoenolpyruvate + erythrose-4P => chorismate (module M00022, complete in this genome):
Step 1: Phosphoenolpyruvate + D-Erythrose 4-phosphate => 2-Dehydro-3-deoxy-D-arabino-heptonate 7-phosphate. Phosphoenolpyruvate + D-Erythrose 4-phosphate + H2O <=> 2-Dehydro-3-deoxy-D-arabino-heptonate 7-phosphate + Orthophosphate (R01826, EC 2.5.1.54). Catalysed by 3-deoxy-7-phosphoheptulonate synthase: Dsui_2381, Dsui_3444.
Step 2: 2-Dehydro-3-deoxy-D-arabino-heptonate 7-phosphate => 3-Dehydroquinate. 2-Dehydro-3-deoxy-D-arabino-heptonate 7-phosphate <=> 3-Dehydroquinate + Orthophosphate (R03083, EC 4.2.3.4). Catalysed by 3-dehydroquinate synthase: Dsui_1095.
Step 3: 3-Dehydroquinate => 3-Dehydroshikimate. 3-Dehydroquinate <=> 3-Dehydroshikimate + H2O (R03084, EC 4.2.1.10). Catalysed by 3-dehydroquinate dehydratase II: Dsui_0387.
Step 4: 3-Dehydroshikimate => Shikimate. Shikimate + NADP+ <=> 3-Dehydroshikimate + NADPH + H+ (R02413, EC 1.1.1.25). Catalysed by shikimate dehydrogenase: Dsui_0443.
Step 5: Shikimate => Shikimate 3-phosphate. ATP + Shikimate <=> ADP + Shikimate 3-phosphate (R02412, EC 2.7.1.71). Catalysed by shikimate kinase: Dsui_1094.
Step 6: Shikimate 3-phosphate => 5-O-(1-Carboxyvinyl)-3-phosphoshikimate. Phosphoenolpyruvate + Shikimate 3-phosphate <=> Orthophosphate + 5-O-(1-Carboxyvinyl)-3-phosphoshikimate (R03460, EC 2.5.1.19). Catalysed by 3-phosphoshikimate 1-carboxyvinyltransferase: Dsui_1942.
Step 7: 5-O-(1-Carboxyvinyl)-3-phosphoshikimate => Chorismate. 5-O-(1-Carboxyvinyl)-3-phosphoshikimate <=> Chorismate + Orthophosphate (R01714, EC 4.2.3.5). Catalysed by chorismate synthase: Dsui_3204.

Histidine biosynthesis, PRPP => histidine (module M00026, complete in this genome):
Step 1: 5-Phospho-alpha-D-ribose 1-diphosphate => 1-(5-Phospho-D-ribosyl)-ATP. 1-(5-Phospho-D-ribosyl)-ATP + Diphosphate <=> ATP + 5-Phospho-alpha-D-ribose 1-diphosphate (R01071, EC 2.4.2.17). Catalysed by ATP phosphoribosyltransferase: Dsui_1410; ATP phosphoribosyltransferase regulatory subunit: Dsui_3132.
Step 2: 1-(5-Phospho-D-ribosyl)-ATP => Phosphoribosyl-AMP. 1-(5-Phospho-D-ribosyl)-ATP + H2O <=> Phosphoribosyl-AMP + Diphosphate (R04035, EC 3.6.1.31). Catalysed by phosphoribosyl-ATP pyrophosphohydrolase: Dsui_1420.
Step 3: Phosphoribosyl-AMP => 5-(5-Phospho-D-ribosylaminoformimino)-1-(5-phosphoribosyl)-imidazole-4-carboxamide. Phosphoribosyl-AMP + H2O <=> 5-(5-Phospho-D-ribosylaminoformimino)-1-(5-phosphoribosyl)-imidazole-4-carboxamide (R04037, EC 3.5.4.19). Catalysed by phosphoribosyl-AMP cyclohydrolase: Dsui_1419.
Step 4: 5-(5-Phospho-D-ribosylaminoformimino)-1-(5-phosphoribosyl)-imidazole-4-carboxamide <=> N-(5'-Phospho-D-1'-ribulosylformimino)-5-amino-1-(5''-phospho-D-ribosyl)-4-imidazolecarboxamide (R04640, EC 5.3.1.16). Catalysed by phosphoribosylformimino-5-aminoimidazole carboxamide ribotide isomerase: Dsui_1417.
Step 5: N-(5'-Phospho-D-1'-ribulosylformimino)-5-amino-1-(5''-phospho-D-ribosyl)-4-imidazolecarboxamide => D-erythro-1-(Imidazol-4-yl)glycerol 3-phosphate. N-(5'-Phospho-D-1'-ribulosylformimino)-5-amino-1-(5''-phospho-D-ribosyl)-4-imidazolecarboxamide + L-Glutamine <=> D-erythro-1-(Imidazol-4-yl)glycerol 3-phosphate + 1-(5'-Phosphoribosyl)-5-amino-4-imidazolecarboxamide + L-Glutamate (R04558, EC 4.3.2.10). Catalysed by imidazole glycerol-phosphate synthase subunit HisF: Dsui_1418; imidazole glycerol-phosphate synthase subunit HisH: Dsui_1416.
Step 6: D-erythro-1-(Imidazol-4-yl)glycerol 3-phosphate => 3-(Imidazol-4-yl)-2-oxopropyl phosphate. D-erythro-1-(Imidazol-4-yl)glycerol 3-phosphate <=> 3-(Imidazol-4-yl)-2-oxopropyl phosphate + H2O (R03457, EC 4.2.1.19). Catalysed by imidazoleglycerol-phosphate dehydratase: Dsui_1415.
Step 7: 3-(Imidazol-4-yl)-2-oxopropyl phosphate => L-Histidinol phosphate. L-Histidinol phosphate + 2-Oxoglutarate <=> 3-(Imidazol-4-yl)-2-oxopropyl phosphate + L-Glutamate (R03243, EC 2.6.1.9). Catalysed by histidinol-phosphate aminotransferase: Dsui_1414.
Step 8: L-Histidinol phosphate => L-Histidinol. Reaction R03013. No gene is listed for this step.
Step 9: L-Histidinol => L-Histidinal. L-Histidinol + NAD+ <=> L-Histidinal + NADH + H+ (R03012, EC 1.1.1.23). Catalysed by histidinol dehydrogenase: Dsui_1411.
Step 10: L-Histidinal => L-Histidine. L-Histidinal + H2O + NAD+ <=> L-Histidine + NADH + H+ (R01163, EC 1.1.1.23). Catalysed by histidinol dehydrogenase: Dsui_1411.

Tryptophan biosynthesis, chorismate => tryptophan (module M00023, complete in this genome):
Step 1: Chorismate => Anthranilate. Chorismate + Ammonia <=> Anthranilate + Pyruvate + H2O (R00985, EC 4.1.3.27). Catalysed by anthranilate synthase component I: Dsui_0219; anthranilate synthase component II: Dsui_0170. Alternatively: Chorismate + L-Glutamine <=> Anthranilate + Pyruvate + L-Glutamate (R00986, EC 4.1.3.27). Catalysed by anthranilate synthase component I: Dsui_0219; anthranilate synthase component II: Dsui_0170.
Step 2: Anthranilate => N-(5-Phospho-D-ribosyl)anthranilate. N-(5-Phospho-D-ribosyl)anthranilate + Diphosphate <=> Anthranilate + 5-Phospho-alpha-D-ribose 1-diphosphate (R01073, EC 2.4.2.18). Catalysed by anthranilate phosphoribosyltransferase: Dsui_0169.
Step 3: N-(5-Phospho-D-ribosyl)anthranilate <=> 1-(2-Carboxyphenylamino)-1-deoxy-D-ribulose 5-phosphate (R03509, EC 5.3.1.24). Catalysed by phosphoribosylanthranilate isomerase: Dsui_3193.
Step 4: 1-(2-Carboxyphenylamino)-1-deoxy-D-ribulose 5-phosphate => Indoleglycerol phosphate. 1-(2-Carboxyphenylamino)-1-deoxy-D-ribulose 5-phosphate <=> Indoleglycerol phosphate + CO2 + H2O (R03508, EC 4.1.1.48). Catalysed by indole-3-glycerol phosphate synthase: Dsui_0168.
Step 5: Indoleglycerol phosphate => L-Tryptophan. L-Serine + Indoleglycerol phosphate <=> L-Tryptophan + D-Glyceraldehyde 3-phosphate + H2O (R02722, EC 4.2.1.20). Catalysed by tryptophan synthase alpha chain: Dsui_3191; tryptophan synthase beta chain: Dsui_3192; tryptophan synthase beta chain: Dsui_1054.

Glycolysis, core module involving three-carbon compounds (module M00002, complete in this genome):
Step 1: Glycerone phosphate <=> D-Glyceraldehyde 3-phosphate. D-Glyceraldehyde 3-phosphate <=> Glycerone phosphate (R01015, EC 5.3.1.1). Catalysed by triosephosphate isomerase (TIM): Dsui_3052.
Step 2: D-Glyceraldehyde 3-phosphate <=> 3-Phospho-D-glyceroyl phosphate. D-Glyceraldehyde 3-phosphate + Orthophosphate + NAD+ <=> 3-Phospho-D-glyceroyl phosphate + NADH + H+ (R01061, EC 1.2.1.12). Catalysed by glyceraldehyde 3-phosphate dehydrogenase (phosphorylating): Dsui_1560.
Step 3: 3-Phospho-D-glyceroyl phosphate <=> 3-Phospho-D-glycerate. ATP + 3-Phospho-D-glycerate <=> ADP + 3-Phospho-D-glyceroyl phosphate (R01512, EC 2.7.2.3). Catalysed by phosphoglycerate kinase: Dsui_1557.
Step 4: 3-Phospho-D-glycerate <=> 2-Phospho-D-glycerate. 2-Phospho-D-glycerate <=> 3-Phospho-D-glycerate (R01518, EC 5.4.2.11, 5.4.2.12). Catalysed by 2,3-bisphosphoglycerate-independent phosphoglycerate mutase: Dsui_2175; 2,3-bisphosphoglycerate-dependent phosphoglycerate mutase: Dsui_1264.
Step 5: 2-Phospho-D-glycerate <=> Phosphoenolpyruvate. 2-Phospho-D-glycerate <=> Phosphoenolpyruvate + H2O (R00658, EC 4.2.1.11). Catalysed by enolase 1/2/3: Dsui_2317.
Step 6: Phosphoenolpyruvate => Pyruvate. ATP + Pyruvate <=> ADP + Phosphoenolpyruvate (R00200, EC 2.7.1.40). Catalysed by pyruvate kinase: Dsui_0052.

Ornithine biosynthesis, glutamate => ornithine (module M00028, complete in this genome):
Step 1: L-Glutamate => N-Acetyl-L-glutamate. Acetyl-CoA + L-Glutamate <=> CoA + N-Acetyl-L-glutamate (R00259, EC 2.3.1.1). Catalysed by amino-acid N-acetyltransferase: Dsui_1847; glutamate N-acetyltransferase / amino-acid N-acetyltransferase: Dsui_0226; amino-acid N-acetyltransferase: Dsui_1570.
Step 2: N-Acetyl-L-glutamate => N-Acetyl-L-glutamate 5-phosphate. ATP + N-Acetyl-L-glutamate <=> ADP + N-Acetyl-L-glutamate 5-phosphate (R02649, EC 2.7.2.8). Catalysed by acetylglutamate kinase: Dsui_1309.
Step 3: N-Acetyl-L-glutamate 5-phosphate => N-Acetyl-L-glutamate 5-semialdehyde. N-Acetyl-L-glutamate 5-semialdehyde + Orthophosphate + NADP+ <=> N-Acetyl-L-glutamate 5-phosphate + NADPH + H+ (R03443, EC 1.2.1.38). Catalysed by N-acetyl-gamma-glutamyl-phosphate reductase: Dsui_0782.
Step 4: N-Acetyl-L-glutamate 5-semialdehyde => N-Acetylornithine. N-Acetylornithine + 2-Oxoglutarate <=> N-Acetyl-L-glutamate 5-semialdehyde + L-Glutamate (R02283, EC 2.6.1.11). Catalysed by acetylornithine/N-succinyldiaminopimelate aminotransferase: Dsui_0023, Dsui_3250.
Step 5: N-Acetylornithine => L-Ornithine. N-Acetylornithine + L-Glutamate <=> L-Ornithine + N-Acetyl-L-glutamate (R02282, EC 2.3.1.35). Catalysed by glutamate N-acetyltransferase / amino-acid N-acetyltransferase: Dsui_0226.

Phenylalanine biosynthesis, chorismate => phenylpyruvate => phenylalanine (module M00024, complete in this genome):
Step 1: Chorismate <=> Prephenate (R01715, EC 5.4.99.5). Catalysed by chorismate mutase / prephenate dehydratase: Dsui_1940.
Step 2: Prephenate => Phenylpyruvate. Prephenate <=> Phenylpyruvate + H2O + CO2 (R01373, EC 4.2.1.51). Catalysed by chorismate mutase / prephenate dehydratase: Dsui_1940.
Step 3: Phenylpyruvate => L-Phenylalanine. L-Phenylalanine + 2-Oxoglutarate <=> Phenylpyruvate + L-Glutamate (R00694, EC 2.6.1.57, 2.6.1.9). Catalysed by histidinol-phosphate aminotransferase: Dsui_1414; aromatic-amino-acid transaminase: Dsui_1904, Dsui_2433.

Tyrosine biosynthesis, chorismate => HPP => tyrosine (module M00025, complete in this genome):
Step 1: Chorismate => Prephenate. Reaction R01715 (Dsui_1940), as in step 1 of module M00024.
Step 2: Prephenate => 3-(4-Hydroxyphenyl)pyruvate. Prephenate + NAD+ <=> 3-(4-Hydroxyphenyl)pyruvate + CO2 + NADH + H+ (R01728, EC 1.3.1.12). Catalysed by prephenate dehydrogenase: Dsui_1941.
Step 3: 3-(4-Hydroxyphenyl)pyruvate => L-Tyrosine. L-Tyrosine + 2-Oxoglutarate <=> 3-(4-Hydroxyphenyl)pyruvate + L-Glutamate (R00734, EC 2.6.1.57, 2.6.1.9). Catalysed by histidinol-phosphate aminotransferase: Dsui_1414; aromatic-amino-acid transaminase: Dsui_1904, Dsui_2433.

Citrate cycle, first carbon oxidation, oxaloacetate => 2-oxoglutarate (module M00010, complete in this genome):
Step 1: Oxaloacetate + Acetyl-CoA => Citrate. Citrate + CoA <=> Acetyl-CoA + H2O + Oxaloacetate (R00351, EC 2.3.3.1). Catalysed by citrate synthase: Dsui_2216.
Step 2: Citrate => Isocitrate. Citrate <=> cis-Aconitate + H2O (R01325, EC 4.2.1.3). Catalysed by aconitate hydratase: Dsui_2347; aconitate hydratase 2 / 2-methylisocitrate dehydratase: Dsui_2205. Then: Isocitrate <=> cis-Aconitate + H2O (R01900, EC 4.2.1.3). Catalysed by aconitate hydratase: Dsui_2347; aconitate hydratase 2 / 2-methylisocitrate dehydratase: Dsui_2205. Alternatively: Citrate <=> Isocitrate (R01324, EC 4.2.1.3). Catalysed by aconitate hydratase: Dsui_2347; aconitate hydratase 2 / 2-methylisocitrate dehydratase: Dsui_2205.
Step 3: Isocitrate => 2-Oxoglutarate. Isocitrate + NADP+ <=> Oxalosuccinate + NADPH + H+ (R01899, EC 1.1.1.42). Catalysed by isocitrate dehydrogenase: Dsui_3295, Dsui_3296. Then: Oxalosuccinate <=> 2-Oxoglutarate + CO2 (R00268, EC 1.1.1.42). Catalysed by isocitrate dehydrogenase: Dsui_3295, Dsui_3296. Alternatively: Isocitrate + NADP+ <=> 2-Oxoglutarate + CO2 + NADPH + H+ (R00267, EC 1.1.1.42). Catalysed by isocitrate dehydrogenase: Dsui_3295, Dsui_3296.

Proline biosynthesis, glutamate => proline (module M00015, complete in this genome):
Step 1: L-Glutamate => L-Glutamyl 5-phosphate. ATP + L-Glutamate <=> ADP + L-Glutamyl 5-phosphate (R00239, EC 2.7.2.11). Catalysed by glutamate 5-kinase: Dsui_0166.
Step 2: L-Glutamyl 5-phosphate => L-Glutamate 5-semialdehyde. L-Glutamate 5-semialdehyde + Orthophosphate + NADP+ <=> L-Glutamyl 5-phosphate + NADPH + H+ (R03313, EC 1.2.1.41). Catalysed by glutamate-5-semialdehyde dehydrogenase: Dsui_1220.
Step 3: L-Glutamate 5-semialdehyde => (S)-1-Pyrroline-5-carboxylate. L-Glutamate 5-semialdehyde <=> (S)-1-Pyrroline-5-carboxylate + H2O (R03314). Non-enzymatic.
Step 4: (S)-1-Pyrroline-5-carboxylate => L-Proline. L-Proline + NADP+ <=> (S)-1-Pyrroline-5-carboxylate + NADPH + H+ (R01251, EC 1.5.1.2). Catalysed by pyrroline-5-carboxylate reductase: Dsui_0602.

Arginine biosynthesis, ornithine => arginine (module M00844, complete in this genome):
Step 1: Carbamoyl phosphate + L-Ornithine => L-Citrulline. Carbamoyl phosphate + L-Ornithine <=> Orthophosphate + L-Citrulline (R01398, EC 2.1.3.3). Catalysed by ornithine carbamoyltransferase: Dsui_3249.
Step 2: L-Citrulline + L-Aspartate => N-(L-Arginino)succinate. ATP + L-Citrulline + L-Aspartate <=> AMP + Diphosphate + N-(L-Arginino)succinate (R01954, EC 6.3.4.5). Catalysed by argininosuccinate synthase: Dsui_3248.
Step 3: N-(L-Arginino)succinate => L-Arginine + Fumarate. N-(L-Arginino)succinate <=> Fumarate + L-Arginine (R01086, EC 4.3.2.1). Catalysed by argininosuccinate lyase: Dsui_0111.

Cysteine biosynthesis, serine => cysteine (module M00021, complete in this genome):
Step 1: L-Serine => O-Acetyl-L-serine. L-Serine + Acetyl-CoA <=> O-Acetyl-L-serine + CoA (R00586, EC 2.3.1.30). Catalysed by serine O-acetyltransferase: Dsui_2113, Dsui_2368.
Step 2: O-Acetyl-L-serine + Hydrogen sulfide => L-Cysteine. O-Acetyl-L-serine + Hydrogen sulfide <=> L-Cysteine + Acetate (R00897, EC 2.5.1.47). Catalysed by cysteine synthase: Dsui_2521, Dsui_3208.

Cysteine biosynthesis, homocysteine + serine => cysteine (module M00338, complete in this genome):
Step 1: L-Serine + L-Homocysteine => L-Cystathionine. L-Serine + L-Homocysteine <=> L-Cystathionine + H2O (R01290, EC 4.2.1.22). Catalysed by cystathionine beta-synthase: Dsui_2043.
Step 2: L-Cystathionine => L-Cysteine. L-Cystathionine + H2O <=> L-Cysteine + Ammonia + 2-Oxobutanoate (R01001, EC 4.4.1.1). Catalysed by cystathionine gamma-lyase: Dsui_2042.

Pentose phosphate pathway, non-oxidative phase, fructose-6P => ribose-5P (module M00007, partly present):
Step 1: D-Fructose 6-phosphate + D-Glyceraldehyde 3-phosphate <=> D-Erythrose 4-phosphate + D-Xylulose 5-phosphate (R01067, EC 2.2.1.1). Catalysed by transketolase: Dsui_1561.
Step 2: D-Erythrose 4-phosphate + D-Fructose 6-phosphate <=> Sedoheptulose 7-phosphate + D-Glyceraldehyde 3-phosphate. Reaction R08575. No gene is listed for this step.
Step 3: Sedoheptulose 7-phosphate + D-Glyceraldehyde 3-phosphate <=> D-Ribose 5-phosphate + D-Xylulose 5-phosphate (R01641, EC 2.2.1.1). Catalysed by transketolase: Dsui_1561.
Step 4: D-Xylulose 5-phosphate <=> D-Ribulose 5-phosphate. D-Ribulose 5-phosphate <=> D-Xylulose 5-phosphate (R01529, EC 5.1.3.1). Catalysed by ribulose-phosphate 3-epimerase: Dsui_0221.
Step 5: D-Ribulose 5-phosphate <=> D-Ribose 5-phosphate. D-Ribose 5-phosphate <=> D-Ribulose 5-phosphate (R01056, EC 5.3.1.6). Catalysed by ribose 5-phosphate isomerase A: Dsui_1574.

Isoleucine biosynthesis, pyruvate => 2-oxobutanoate (module M00535, partly present):
Step 1: Pyruvate => (R)-2-Methylmalate. Reaction R07399. No gene is listed for this step.
Step 2: (R)-2-Methylmalate => 2-Methylmaleate. (R)-2-Methylmalate <=> 2-Methylmaleate + H2O (R03896, EC 4.2.1.35). Catalysed by 3-isopropylmalate/(R)-2-methylmalate dehydratase large subunit: Dsui_3201; 3-isopropylmalate/(R)-2-methylmalate dehydratase small subunit: Dsui_3199.
Step 3: 2-Methylmaleate => D-erythro-3-Methylmalate. 2-Methylmaleate + H2O <=> D-erythro-3-Methylmalate (R03898, EC 4.2.1.35). Catalysed by 3-isopropylmalate/(R)-2-methylmalate dehydratase large subunit: Dsui_3201; 3-isopropylmalate/(R)-2-methylmalate dehydratase small subunit: Dsui_3199.
Step 4: D-erythro-3-Methylmalate => 2-Oxobutanoate. 2-Oxobutanoate + CO2 + NADH + H+ <=> D-erythro-3-Methylmalate + NAD+ (R00994, EC 1.1.1.85). Catalysed by 3-isopropylmalate dehydrogenase: Dsui_3198.

Serine biosynthesis, glycerate-3P => serine (module M00020, partly present):
Step 1: 3-Phospho-D-glycerate <=> 3-Phosphonooxypyruvate. Reaction R01513. No gene is listed for this step.
Step 2: 3-Phosphonooxypyruvate <=> O-Phospho-L-serine. O-Phospho-L-serine + 2-Oxoglutarate <=> 3-Phosphonooxypyruvate + L-Glutamate (R04173, EC 2.6.1.52). Catalysed by phosphoserine aminotransferase: Dsui_1939.
Step 3: O-Phospho-L-serine => L-Serine. O-Phospho-L-serine + H2O <=> L-Serine + Orthophosphate (R00582, EC 3.1.3.3). Catalysed by phosphoserine phosphatase: Dsui_2379; phosphoserine / homoserine phosphotransferase: Dsui_0761.

Formaldehyde assimilation, ribulose monophosphate pathway (module M00345, partly present):
Step 1: D-Ribulose 5-phosphate + Formaldehyde <=> D-arabino-Hex-3-ulose 6-phosphate. Reaction R05338. No gene is listed for this step.
Step 2: D-arabino-Hex-3-ulose 6-phosphate <=> D-Fructose 6-phosphate. Reaction R05339. No gene is listed for this step.
Step 3: D-Fructose 6-phosphate <=> D-Fructose 1,6-bisphosphate. ATP + D-Fructose 6-phosphate <=> ADP + D-Fructose 1,6-bisphosphate (R00756, EC 2.7.1.11). Catalysed by ATP-dependent phosphofructokinase / diphosphate-dependent phosphofructokinase: Dsui_3261.
Step 4: D-Fructose 1,6-bisphosphate <=> D-Glyceraldehyde 3-phosphate. D-Fructose 1,6-bisphosphate <=> Glycerone phosphate + D-Glyceraldehyde 3-phosphate (R01068, EC 4.1.2.13). Catalysed by fructose-bisphosphate aldolase, class II: Dsui_0050.

Further reactions:
  L-Threonine => 2-Oxobutanoate. L-Threonine <=> 2-Oxobutanoate + Ammonia (R00996, EC 4.3.1.19). Catalysed by threonine dehydratase: Dsui_0728.
  L-Methionine => S-Adenosyl-L-methionine. Orthophosphate + Diphosphate + S-Adenosyl-L-methionine <=> ATP + L-Methionine + H2O (R00177, EC 2.5.1.6). Catalysed by S-adenosylmethionine synthetase: Dsui_0645.
  L-Arginine => L-Ornithine + Urea. L-Arginine + H2O <=> L-Ornithine + Urea (R00551, EC 3.5.3.1). Catalysed by arginase: Dsui_0671.
  O-Phospho-L-homoserine => L-Threonine. O-Phospho-L-homoserine + H2O <=> L-Threonine + Orthophosphate (R01466, EC 4.2.3.1). Catalysed by threonine synthase: Dsui_2904.
  Prephenate => L-Arogenate. Oxaloacetate + L-Arogenate <=> L-Aspartate + Prephenate (R01731, EC 2.6.1.57). Catalysed by aromatic-amino-acid transaminase: Dsui_1904, Dsui_2433.
  L-Arogenate => L-Phenylalanine. L-Arogenate <=> L-Phenylalanine + H2O + CO2 (R00691, EC 4.2.1.51). Catalysed by chorismate mutase / prephenate dehydratase: Dsui_1940.
  D-Ribose 5-phosphate => 5-Phospho-alpha-D-ribose 1-diphosphate. ATP + D-Ribose 5-phosphate <=> AMP + 5-Phospho-alpha-D-ribose 1-diphosphate (R01049, EC 2.7.6.1). Catalysed by ribose-phosphate pyrophosphokinase: Dsui_1036.
  3-Methyl-2-oxobutanoic acid => alpha-Isopropylmalate. alpha-Isopropylmalate + CoA <=> Acetyl-CoA + 3-Methyl-2-oxobutanoic acid + H2O (R01213, EC 2.3.3.13). Catalysed by 2-isopropylmalate synthase: Dsui_3227, Dsui_3519.
  alpha-Isopropylmalate => (2R,3S)-3-Isopropylmalate. (2R,3S)-3-Isopropylmalate <=> alpha-Isopropylmalate (R10170, EC 4.2.1.33). Catalysed by 3-isopropylmalate/(R)-2-methylmalate dehydratase large subunit: Dsui_3201; 3-isopropylmalate/(R)-2-methylmalate dehydratase small subunit: Dsui_3199.
  (2R,3S)-3-Isopropylmalate => 4-Methyl-2-oxopentanoate. (2R,3S)-3-Isopropylmalate + NAD+ <=> 4-Methyl-2-oxopentanoate + CO2 + NADH + H+ (R10052, EC 1.1.1.85). Catalysed by 3-isopropylmalate dehydrogenase: Dsui_3198.
  L-Glutamate => L-Glutamine. ATP + L-Glutamate + Ammonia <=> ADP + Orthophosphate + L-Glutamine (R00253, EC 6.3.1.2). Catalysed by glutamine synthetase: Dsui_1048.
  L-Glutamine => L-Glutamate. 2 L-Glutamate + NADP+ <=> L-Glutamine + 2-Oxoglutarate + NADPH + H+ (R00114, EC 1.4.1.13). Catalysed by glutamate synthase (NADPH) large chain: Dsui_1096; glutamate synthase (NADPH) small chain: Dsui_1097.
  Glycine <=> L-Serine. 5,10-Methylenetetrahydrofolate + Glycine + H2O <=> Tetrahydrofolate + L-Serine (R00945, EC 2.1.2.1). Catalysed by glycine hydroxymethyltransferase: Dsui_1265, Dsui_2254.
  L-Serine => Pyruvate. L-Serine <=> Pyruvate + Ammonia (R00220, EC 4.3.1.19). Catalysed by threonine dehydratase: Dsui_0728.
  2-Oxoglutarate <=> L-Glutamate. L-Alanine + 2-Oxoglutarate <=> Pyruvate + L-Glutamate (R00258, EC 2.6.1.2). Catalysed by alanine-synthesizing transaminase: Dsui_2908.
  (S)-1-Pyrroline-5-carboxylate => L-Proline. L-Proline + NAD+ <=> (S)-1-Pyrroline-5-carboxylate + NADH + H+ (R01248, EC 1.5.1.2). Catalysed by pyrroline-5-carboxylate reductase: Dsui_0602.
  O-Phospho-L-serine => L-Cysteine. O-Phospho-L-serine + Hydrogen sulfide <=> L-Cysteine + Orthophosphate (R07274, EC 2.5.1.47). Catalysed by cysteine synthase: Dsui_2521, Dsui_3208.
  O-Acetyl-L-serine => S-Sulfo-L-cysteine. O-Acetyl-L-serine + Thiosulfate <=> S-Sulfo-L-cysteine + Acetate (R03132, EC 2.5.1.144). Catalysed by S-sulfo-L-cysteine synthase (O-acetyl-L-serine-dependent): Dsui_1954.
  L-Histidinol => L-Histidine. L-Histidinol + 2 NAD+ + H2O <=> L-Histidine + 2 NADH + 2 H+ (R01158, EC 1.1.1.23). Catalysed by histidinol dehydrogenase: Dsui_1411.
  L-Leucine <=> 4-Methyl-2-oxopentanoate. L-Leucine + 2-Oxoglutarate <=> 4-Methyl-2-oxopentanoate + L-Glutamate (R01090, EC 2.6.1.42). Catalysed by branched-chain amino acid aminotransferase: Dsui_2030, Dsui_3339.

Modules complete in this genome:
  Valine/isoleucine biosynthesis, pyruvate => valine / 2-oxobutanoate => isoleucine (M00019)
  Cysteine biosynthesis, serine => cysteine (M00021)
  Shikimate pathway, phosphoenolpyruvate + erythrose-4P => chorismate (M00022)
  Tryptophan biosynthesis, chorismate => tryptophan (M00023)
  Phenylalanine biosynthesis, chorismate => phenylpyruvate => phenylalanine (M00024)
  Tyrosine biosynthesis, chorismate => HPP => tyrosine (M00025)
  Histidine biosynthesis, PRPP => histidine (M00026)
  Ornithine biosynthesis, glutamate => ornithine (M00028)
  Cysteine biosynthesis, homocysteine + serine => cysteine (M00338)
  Citrate cycle, first carbon oxidation, oxaloacetate => 2-oxoglutarate (M00010)
  Glycolysis, core module involving three-carbon compounds (M00002)
  PRPP biosynthesis, ribose-5P => PRPP (M00005)
  Proline biosynthesis, glutamate => proline (M00015)
  Lysine biosynthesis, succinyl-DAP pathway, aspartate => lysine (M00016)
  Methionine biosynthesis, aspartate => homoserine => methionine (M00017)
  Threonine biosynthesis, aspartate => homoserine => threonine (M00018)
  Isoleucine biosynthesis, threonine => 2-oxobutanoate => isoleucine (M00570)
  Leucine biosynthesis, 2-oxoisovalerate => 2-oxoisocaproate (M00432)
  Arginine biosynthesis, ornithine => arginine (M00844)
